One subsystem of ModelinRefCondition_sucsal_c (bgoli/cbmpy-dev), a genome-scale metabolic model of an organism or community that the file does not name: 23 reactions.
The model file names no subsystems; reactions are grouped by the subsystem or pathway that their identifiers have in BiGG, VMH, KEGG or MetaCyc, so a group may be only a fragment of its pathway.

reaction | equation | compartment | EC | gene rule | PMID
Phosphatidate phosphatase (n-C18_3) | H2O + 1,2-dioctadec-6-9-12-trienoyl-sn-glycerol 3-phosphate => Phosphate + 1,2-Diacyl-sn-glycerol (dioctadec-6-9-12-trienoyl, n-C18_3) | cytosol | - | - | -
UDPgalactose_1,2-diacylglycerol 3-beta-D-galactosyltransferase (n-C18_3) | UDPgalactose + 1,2-Diacyl-sn-glycerol (dioctadec-6-9-12-trienoyl, n-C18_3) => H+ + UDP + 1,2-Diacyl-3-beta-D-galactosyl-sn-glycerol (n-C18_3) | cytosol | - | - | -
digalactosyldiacylglycerol synthase (n-C18_3) | UDPgalactose + 1,2-Diacyl-3-beta-D-galactosyl-sn-glycerol (n-C18_3) => UDP + Digalactosyl-diacylglycerol(n-C18_3) | cytosol | - | - | -
Phosphatidate phosphatase (n-C18_1) | H2O + 1,2-dioctadec-9-enoyl-sn-glycerol 3-phosphate => Phosphate + 1,2-Diacyl-sn-glycerol (dioctadec-9-enoyl, n-C18_1) | cytosol | - | - | -
UDPgalactose_1,2-diacylglycerol 3-beta-D-galactosyltransferase (n-C18_1) | UDPgalactose + 1,2-Diacyl-sn-glycerol (dioctadec-9-enoyl, n-C18_1) => H+ + UDP + 1,2-Diacyl-3-beta-D-galactosyl-sn-glycerol (n-C18_1) | cytosol | - | - | -
digalactosyldiacylglycerol synthase (n-C18_1) | UDPgalactose + 1,2-Diacyl-3-beta-D-galactosyl-sn-glycerol (n-C18_1) => UDP + Digalactosyl-diacylglycerol(n-C18_1) | cytosol | - | - | -
Phosphatidate phosphatase (n-C18_4) | H2O + 1,2-dioctadec-6-9-12-15-tetraenoyl-sn-glycerol 3-phosphate => Phosphate + 1,2-Diacyl-sn-glycerol (dioctadec-6-9-12-15-tetraenoyl, n-C18_4) | cytosol | - | - | -
UDPgalactose_1,2-diacylglycerol 3-beta-D-galactosyltransferase (n-C18_4) | UDPgalactose + 1,2-Diacyl-sn-glycerol (dioctadec-6-9-12-15-tetraenoyl, n-C18_4) => H+ + UDP + 1,2-Diacyl-3-beta-D-galactosyl-sn-glycerol (n-C18_4) | cytosol | - | - | -
digalactosyldiacylglycerol synthase (n-C18_4) | UDPgalactose + 1,2-Diacyl-3-beta-D-galactosyl-sn-glycerol (n-C18_4) => UDP + Digalactosyl-diacylglycerol(n-C18_4) | cytosol | - | - | -
Phosphatidate phosphatase (n-C18_2) | H2O + 1,2-dioctadec-9-12-dienoyl-sn-glycerol 3-phosphate => Phosphate + 1,2-Diacyl-sn-glycerol (dioctadec-9-12-dienoyl, n-C18_2) | cytosol | - | - | -
UDPgalactose_1,2-diacylglycerol 3-beta-D-galactosyltransferase (n-C18_2) | UDPgalactose + 1,2-Diacyl-sn-glycerol (dioctadec-9-12-dienoyl, n-C18_2) => H+ + UDP + 1,2-Diacyl-3-beta-D-galactosyl-sn-glycerol (n-C18_2) | cytosol | - | - | -
digalactosyldiacylglycerol synthase (n-C18_2) | UDPgalactose + 1,2-Diacyl-3-beta-D-galactosyl-sn-glycerol (n-C18_2) => UDP + Digalactosyl-diacylglycerol(n-C18_2) | cytosol | - | - | -
UDPgalactose_1,2-diacylglycerol 3-beta-D-galactosyltransferase (n-C16_0) | UDPgalactose + 1,2-Diacyl-sn-glycerol (dihexadecanoyl, n-C16_0) => H+ + 1,2-Diacyl-3-beta-D-galactosyl-sn-glycerol (n-C16) + UDP | cytosol | - | - | -
digalactosyldiacylglycerol synthase (n-C16_0) | UDPgalactose + 1,2-Diacyl-3-beta-D-galactosyl-sn-glycerol (n-C16) => Digalactosyl-diacylglycerol(n-C16) + UDP | cytosol | - | - | -
UDPgalactose_1,2-diacylglycerol 3-beta-D-galactosyltransferase (n-C16_1) | UDPgalactose + 1,2-Diacyl-sn-glycerol (dihexadec-9-enoyl, n-C16_1) => H+ + UDP + 1,2-Diacyl-3-beta-D-galactosyl-sn-glycerol (n-C16_1) | cytosol | - | - | -
digalactosyldiacylglycerol synthase (n-C16_1) | UDPgalactose + 1,2-Diacyl-3-beta-D-galactosyl-sn-glycerol (n-C16_1) => UDP + Digalactosyl-diacylglycerol(n-C16_1) | cytosol | - | - | -
UDPgalactose_1,2-diacylglycerol 3-beta-D-galactosyltransferase (n-C18_1) | UDPgalactose + 1,2-Diacyl-sn-glycerol (dioctadec-11-enoyl, n-C18_1) => H+ + UDP + 1,2-Diacyl-3-beta-D-galactosyl-sn-glycerol (n-C18_1) | cytosol | - | - | -
digalactosyldiacylglycerol synthase (n-C18_1) | UDPgalactose + 1,2-Diacyl-3-beta-D-galactosyl-sn-glycerol (n-C18_1) => UDP + Digalactosyl-diacylglycerol(n-C18_1) | cytosol | - | - | -
UDPgalactose_1,2-diacylglycerol 3-beta-D-galactosyltransferase (n-C18_0) | UDPgalactose + 1,2-Diacyl-sn-glycerol (dioctadecanoyl, n-C18_0) => H+ + UDP + 1,2-Diacyl-3-beta-D-galactosyl-sn-glycerol (n-C18_0) | cytosol | - | - | -
digalactosyldiacylglycerol synthase (n-C18_0) | UDPgalactose + 1,2-Diacyl-3-beta-D-galactosyl-sn-glycerol (n-C18_0) => UDP + Digalactosyl-diacylglycerol(n-C18_0) | cytosol | - | - | -
Phosphatidate phosphatase (n-C18_3) | H2O + 1,2-dioctadec-9-12-15-trienoyl-sn-glycerol 3-phosphate => Phosphate + 1,2-Diacyl-sn-glycerol (dioctadec-9-12-15-trienoyl, n-C18_3) | cytosol | - | - | -
UDPgalactose_1,2-diacylglycerol 3-beta-D-galactosyltransferase (n-C18_3) | UDPgalactose + 1,2-Diacyl-sn-glycerol (dioctadec-9-12-15-trienoyl, n-C18_3) => H+ + UDP + 1,2-Diacyl-3-beta-D-galactosyl-sn-glycerol (n-C18_3) | cytosol | - | - | -
digalactosyldiacylglycerol synthase (n-C18_3) | UDPgalactose + 1,2-Diacyl-3-beta-D-galactosyl-sn-glycerol (n-C18_3) => UDP + Digalactosyl-diacylglycerol(n-C18_3) | cytosol | - | - | -

Subsystem: Galactolipids metabolism